Alanine and Aspartate Metabolism in an organism or community that the file does not name
Subsystem of P3_A8 (Mvgnu/glyclact), a genome-scale metabolic model of an organism or community that the file does not name. It holds 9 reactions and 9 genes.
The model file names no subsystems; reactions are grouped by the subsystem or pathway that their identifiers have in BiGG, VMH, KEGG or MetaCyc, so a group may be only a fragment of its pathway.

1. Alanine racemase (ALAR), EC 5.1.1.1
   L-Alanine <=> D-Alanine  (cytosol)
   Genes: LAMEPOGC_02444 or LAMEPOGC_04747
   Rhea 20249, 20250; KEGG R00401; MetaNetX MNXR95693

2. D-Amino acid dehydrogenase (DAAD), EC 1.4.99.1
   D-Alanine + FAD + H2O => FADH2 + Ammonium + Pyruvate  (cytosol)
   Genes: LAMEPOGC_04100
   MetaNetX MNXR97073

3. L-alanine transaminase (ALATA_L), EC 2.6.1.2
   2-Oxoglutarate + L-Alanine <=> L-Glutamate + Pyruvate  (cytosol)
   Genes: LAMEPOGC_00270 or LAMEPOGC_04089
   Rhea 19453, 19454; KEGG R00258; MetaNetX MNXR95698

4. Aspartate transaminase (ASPTA), EC 2.6.1.1
   2-Oxoglutarate + L-Aspartate <=> L-Glutamate + Oxaloacetate  (cytosol)
   Genes: LAMEPOGC_02790
   Rhea 21824, 21825; KEGG R00355; MetaNetX MNXR96079

5. L-asparaginase (ASNNpp), EC 3.5.1.1, 3.5.1.38, 3.5.5.4
   L-Asparagine + H2O => L-Aspartate + Ammonium  (periplasm)
   Genes: LAMEPOGC_00505
   Rhea 21016, 21017; KEGG R00485; MetaNetX MNXR96056

6. L-asparaginase (ASNN), EC 3.5.1.1, 3.5.1.38, 3.5.5.4
   L-Asparagine + H2O => L-Aspartate + Ammonium  (cytosol)
   Genes: LAMEPOGC_00505
   Rhea 21016, 21017; KEGG R00485; MetaNetX MNXR96056

7. Asparagine synthase (glutamine-hydrolysing) (ASNS1), EC 6.3.5.4
   L-Aspartate + ATP + L-Glutamine + H2O => AMP + L-Asparagine + L-Glutamate + H+ + Diphosphate  (cytosol)
   Genes: LAMEPOGC_02900
   Rhea 12228, 12229; KEGG R00578; MetaNetX MNXR96059

8. Asparagine synthetase (ASNS2), EC 6.3.1.1, 6.3.5.4
   L-Aspartate + ATP + Ammonium => AMP + L-Asparagine + H+ + Diphosphate  (cytosol)
   Genes: LAMEPOGC_00505
   Rhea 11372, 11373; KEGG R00483; MetaNetX MNXR96060

9. L-aspartase (ASPT), EC 4.3.1.1
   L-Aspartate => Fumarate + Ammonium  (cytosol)
   Genes: LAMEPOGC_01603
   Rhea 16601, 16602; KEGG R00490; MetaNetX MNXR96099